Organism: Homo sapiens
Category: Metabolite Pathway / Metabolic

## Summary
A triglyceride (TG, triacylglycerol, TAG, or triacylglyceride) is an ester derived from glycerol and three fatty acids. Triglycerides are the main constituents of body fat in humans and other animals, as well as vegetable fat. They are also present in the blood to enable the bidirectional transference of adipose fat and blood glucose from the liver, and are a major component of human skin oils. (Wikipedia) De novo biosynthesis of triglycerides is also known as the phosphatidic acid pathway, and it is mainly associated with the liver and adipose tissue. All membrane-localized enzymes are coloured dark green in the image. First, dihydroxyacetone phosphate (or glycerone phosphate) from glycolysis is used by the cytosolic enzyme glycerol-3-phosphate dehydrogenase [NAD(+)] to synthesize sn-glycerol 3-phosphate. Second, the mitochondrial outer membrane enzyme glycerol-3-phosphate acyltransferase esterifies an acyl-group to the sn-1 position of sn-glycerol 3-phosphate to form 1-acyl-sn-glycerol 3-phosphate (lysophosphatidic acid or LPA). The next three steps are localized to the endoplasmic reticulum membrane. The enzyme 1-acyl-sn-glycerol-3-phosphate acyltransferase converts LPA into phosphatidic acid (1,2-diacyl-sn-glycerol 3-phosphate) by esterifying an acyl-group to the sn-2 position of the glycerol backbone. Next, magnesium-dependent phosphatidate phosphatase catalyzes the conversion of phosphatidic acid into diacylglycerol. Last, the enzyme diacylglycerol O-acyltransferase synthesizes triacylglycerol from diacylglycerol and a fatty acyl-CoA.

## Proteins
Glycerol-3-phosphate acyltransferase 1, mitochondrial (GPAM, Q9HCL2); Glycerol-3-phosphate dehydrogenase [NAD(+)], cytoplasmic (GPD1, P21695); 1-acyl-sn-glycerol-3-phosphate acyltransferase alpha (AGPAT1, Q99943); Diacylglycerol O-acyltransferase 1 (DGAT1, O75907); Phosphatidate phosphatase LPIN1 (LPIN1, Q14693)

## Metabolites
Coenzyme A; DG(20:2(11Z,14Z)/24:0/0:0); Dihydroxyacetone phosphate; Eicosadienoyl-CoA; Glycerol 3-phosphate; Hydrogen Ion; LPA(20:2(11Z,14Z)/0:0); NAD; NADH; Osbondoyl-CoA; PA(20:2(11Z,14Z)/24:0); Phosphate; TG(20:2(11Z,14Z)/24:0/22:5(4Z,7Z,10Z,13Z,16Z)); Tetracosanoyl-CoA; Water

## Reactions and transport
1. NADH + Dihydroxyacetone phosphate + Hydrogen Ion => NAD + Glycerol 3-phosphate; catalyst: Glycerol-3-phosphate dehydrogenase [NAD(+)], cytoplasmic (GPD1)
2. Eicosadienoyl-CoA + Glycerol 3-phosphate => Coenzyme A + LPA(20:2(11Z,14Z)/0:0); catalyst: Glycerol-3-phosphate acyltransferase 1, mitochondrial (GPAM)
3. Tetracosanoyl-CoA + LPA(20:2(11Z,14Z)/0:0) => Coenzyme A + PA(20:2(11Z,14Z)/24:0); catalyst: 1-acyl-sn-glycerol-3-phosphate acyltransferase alpha (AGPAT1)
4. Water + PA(20:2(11Z,14Z)/24:0) => DG(20:2(11Z,14Z)/24:0/0:0) + Phosphate; catalyst: Phosphatidate phosphatase LPIN1 (LPIN1)
5. Osbondoyl-CoA + DG(20:2(11Z,14Z)/24:0/0:0) => Coenzyme A + TG(20:2(11Z,14Z)/24:0/22:5(4Z,7Z,10Z,13Z,16Z)); catalyst: Diacylglycerol O-acyltransferase 1 (DGAT1)

## Linked pathways
Glycolysis via Dihydroxyacetone phosphate

## References
PMID 18238778, PMID 21873652, PMID 16214399, PMID 8944226, PMID 24549054, PMID 7772607, PMID 14702039, PMID 17974005

Pathway: De Novo Triacylglycerol Biosynthesis TG(20:2(11Z,14Z)/24:0/22:5(4Z,7Z,10Z,13Z,16Z)) (SMP0034841, PW035743)